One subsystem of AGORA 1.03 Clostridium bifermentans ATCC 19299, a genome-scale metabolic model of Clostridium bifermentans ATCC 19299: 10 reactions and 10 genes.

1. Lysine biosynthesis AAA pathway 2/AcetylCoA to Lysine
   N2-Acetyl-L-aminoadipyl-delta-phosphate + Nicotinamide adenine dinucleotide phosphate - reduced -> N2-Acetyl-L-aminoadipate semialdehyde + Nicotinamide adenine dinucleotide phosphate + hydrogenphosphate  (cytosol)
   Genes: g.208271.CDS.2366

2. N-acetyl-L,L-diaminopimelate deacetylase, EC 3.5.1.47
   Water + N6-Acetyl-LL-2,6-diaminoheptanedioate <-> LL-2,6-Diaminoheptanedioate + acetate  (cytosol)
   Genes: g.208271.CDS.2410 or g.208271.CDS.2379

3. L,L-diaminopimelate aminotransferase
   LL-2,6-Diaminoheptanedioate + 2-Oxoglutarate <-> L-glutamate(1-) + Water + proton + 2,3,4,5-Tetrahydrodipicolinate  (cytosol)

4. diaminopimelate epimerase, EC 5.1.1.7
   LL-2,6-Diaminoheptanedioate <-> meso-2,6-Diaminoheptanedioate  (cytosol)
   Genes: g.208271.CDS.2081

5. diaminopimelate decarboxylase, EC 4.1.1.20
   meso-2,6-Diaminoheptanedioate + proton -> carbon dioxide + L-lysinium(1+)  (cytosol)
   Genes: g.208271.CDS.3032

6. Lysine 2,3-aminomutase (EC 5.4.3.2)
   L-lysinium(1+) <-> (3S)-3,6-Diaminohexanoate  (cytosol)
   Genes: g.208271.CDS.1337

7. lysine decarboxylase, EC 4.1.1.18
   proton + L-lysinium(1+) -> 1,5-Diaminopentane + carbon dioxide  (cytosol)
   Genes: g.208271.CDS.2284 or g.208271.CDS.2981

8. dihydrodipicolinate synthase
   L-Aspartate 4-semialdehyde + pyruvate -> 2,3-Dihydrodipicolinate + 2 Water + proton  (cytosol)
   Genes: g.208271.CDS.2017

9. dihydrodipicolinate reductase (NADPH), EC 1.3.1.26
   2,3-Dihydrodipicolinate + proton + Nicotinamide adenine dinucleotide phosphate - reduced -> Nicotinamide adenine dinucleotide phosphate + 2,3,4,5-Tetrahydrodipicolinate  (cytosol)
   Genes: g.208271.CDS.2214

10. L-2-Amino-6-oxopimelate conversion to 2,3,4,5-Tetrahydrodipicolinate (spontaneous)
   L-2-Amino-6-oxopimelate -> Water + proton + 2,3,4,5-Tetrahydrodipicolinate  (cytosol)
   Genes: unknown gene

Subsystem: Lysine metabolism